# Aminobenzoate degradation - Granulibacter bethesdensis CGDNIH2
KEGG pathway gbh00627
Organism: Granulibacter bethesdensis CGDNIH2 (Prokaryotes > Bacteria > Alphaproteobacteria > Granulibacter)
Projected from a reference pathway through KEGG orthologs, so not all of it need apply to this organism.
Only part of this genome's gene assignments is listed here.
Class: Metabolism > Xenobiotics biodegradation and metabolism

Reactions
* Benzoyl phosphate => Benzoate. Benzoyl phosphate + H2O <=> Benzoate + Orthophosphate (R01421, EC 3.6.1.7). Catalysed by acylphosphatase: GbCGDNIH2_0585.
* Benzamide => Benzoate. Benzamide + H2O <=> Benzoate + Ammonia (R05590, EC 3.5.1.4). Catalysed by amidase: GbCGDNIH2_1839.
